1267000.5 (emmamglass/PATHGENN): Purine metabolism
Organism: Metamycoplasma hominis ATCC 27545
43 reactions and 19 genes.
The model file names no subsystems; reactions are grouped by the subsystem or pathway that their identifiers have in BiGG, VMH, KEGG or MetaCyc, so a group may be only a fragment of its pathway.
The model names genes by KEGG entries, such as saf:SULAZ_1426. These are probably homologs, not this organism's own genes.

1. 3.6.4.9-RXN, EC 3.6.1.15, 3.6.1.3, 3.6.1.5
   H2O + ATP => Phosphate + ADP + H+  (cytosol)
   Genes: saf:SULAZ_1426

2. Adenylate Cyclase, Nucleus, EC 4.6.1.1
   ATP => cAMP + PPi + H+  (cytosol)
   Genes: aba:Acid345_2395

3. Guanylate Cyclase, Nucleus, EC 4.6.1.1, 4.6.1.2
   GTP => cGMP + PPi + H+  (cytosol)
   Genes: aba:Acid345_2395

4. APS:ATP adenylyltransferase, EC 2.7.7.53
   APS + ATP => Sulfate + AppppA + H+  (cytosol)
   Genes: pfi:PFC_04760

5. P1,P4-Bis(5'-Adenosyl)-Tetraphosphate Adenylohydrolase, EC 3.6.1.17, 3.6.1.61
   H2O + AppppA <=> ATP + AMP + H+  (cytosol)
   Genes: mho:MHO_0930

6. ADP:ATP adenylyltransferase, EC 2.7.7.53
   ATP + ADP => Phosphate + H+ + AppppA  (cytosol)
   Genes: pfi:PFC_04760

7. P1,P4-Bis(5'-nucleosyl)-tetraphosphate nucleotidohydrolase, EC 3.6.1.17
   XppppX + H2O => XMP + XTP + H+  (cytosol)
   Genes: mho:MHO_0930

8. IMP dehydrogenase, EC 1.1.1.205
   IMP + H2O + NAD <=> NADH + H+ + XMP  (cytosol)
   Genes: cbo:CBO3296

9. Xanthosine 5'-Phosphate Phosphohydrolase, EC 3.1.3.5
   H2O + XMP => Xanthosine + Phosphate  (cytosol)
   Genes: uue:UUR10_0061

10. Bis(5'-Nucleosyl)-Tetraphosphatase (Asymmetrical), EC 3.6.1.17
   GppppG + H2O => GMP + GTP + H+  (cytosol)
   Genes: mho:MHO_0930

11. Guanylate Kinase, EC 2.7.4.8
   ATP + H+ + GMP <=> GDP + ADP  (cytosol)
   Genes: mho:MHO_4860

12. 5'-AMP nucleotidase, EC 3.1.3.5
   H2O + GMP <=> Phosphate + Guanosine  (cytosol)
   Genes: uue:UUR10_0061

13. Hypoxanthine Phosphoribosyltransferase, EC 2.4.2.8
   HYXN + PRPP => PPi + H+ + IMP  (cytosol)
   Genes: mhom:MLBD4_01100

14. 5'-AMP nucleotidase, EC 3.1.3.5, 3.1.3.99
   H2O + IMP <=> Inosine + Phosphate  (cytosol)
   Genes: uue:UUR10_0061

15. Diphosphate 5-Phospho-Alpha-D-Ribosyltransferase, EC 2.4.2.22, 2.4.2.7, 2.4.2.8
   Guanine + PRPP => PPi + H+ + GMP  (cytosol)
   Genes: mhom:MLBD4_01100 or syf:Synpcc7942_2454 or mho:MHO_3680

16. Xmp:Pyrophosphate Phosphoribosyltransferase, EC 2.4.2.22, 2.4.2.8
   XAN + PRPP => PPi + H+ + XMP  (cytosol)
   Genes: mhom:MLBD4_01100

17. GTP:pyruvate 2-O-phosphotransferase, EC 2.7.1.40
   GDP + Phosphoenolpyruvate + H+ <=> Pyruvate + GTP  (cytosol)
   Genes: mhom:MLBD4_02460

18. dATP:pyruvate O2-phosphotransferase, EC 2.7.1.40
   Phosphoenolpyruvate + H+ + dGDP <=> dGTP + Pyruvate  (cytosol)
   Genes: mhom:MLBD4_02460

19. dATP:pyruvate 2-O-phosphotransferase, EC 2.7.1.40
   dADP + Phosphoenolpyruvate + H+ <=> dATP + Pyruvate  (cytosol)
   Genes: mhom:MLBD4_02460

20. Sulfate Adenylyltransferase, EC 2.7.7.4
   PPi + APS => ATP + Sulfate  (cytosol)
   Genes: cad:Curi_c25190 or thal:A1OE_1320 or nio:NITINOP_1277 or noa:BKM31_10935

21. Adenylylsulfate Kinase, EC 2.7.1.25
   ATP + APS <=> 3-phosphoadenylylsulfate + ADP + H+  (cytosol)
   Genes: cad:Curi_c25190 or thal:A1OE_1320 or nio:NITINOP_1277 or noa:BKM31_10935

22. Adenylokinase, EC 2.7.4.3
   ATP + AMP + H+ <=> 2 ADP  (cytosol)
   Genes: mhom:MLBD4_01645

23. 2',3'-Cyclic GMP 3'-nucleotidohydrolase, EC 3.1.4.16
   2',3'-Cyclic GMP + H2O <=> Gp + H+  (cytosol)
   Genes: uue:UUR10_0061

24. 3'-nucleotidase (GMP), EC 3.1.3.6
   H2O + Gp => Guanosine + Phosphate  (cytosol)
   Genes: uue:UUR10_0061

25. 2',3'-Cyclic AMP 3'-nucleotidohydrolase, EC 3.1.4.16
   2',3'-Cyclic AMP + H2O <=> 3'-AMP + H+  (cytosol)
   Genes: uue:UUR10_0061

26. 3'-Adenosine monophosphate phosphohydrolase, EC 3.1.3.6
   H2O + 3'-AMP => Phosphate + Adenosine  (cytosol)
   Genes: uue:UUR10_0061

27. Purine Nucleoside Phosphorylase, EC 2.4.2.1
   Phosphate + Adenosine <=> Adenine + Ribose 1-phosphate  (cytosol)
   Genes: mhom:MLBD4_01980

28. ADENPRIBOSYLTRAN-RXN, EC 2.4.2.7, 2.4.2.8
   PRPP + Adenine => PPi + AMP + H+  (cytosol)
   Genes: mhom:MLBD4_01100 or syf:Synpcc7942_2454 or mho:MHO_3680

29. Deoxyadenosine:orthophosphate ribosyltransferase, EC 2.4.2.1
   Adenine + deoxyribose-1-phosphate => Phosphate + Deoxyadenosine  (cytosol)
   Genes: mhom:MLBD4_01980

30. ATP:deoxyadenosine 5'-phosphotransferase, EC 2.7.1.76
   ATP + Deoxyadenosine <=> ADP + H+ + dAMP  (cytosol)

31. Atp:Damp Phosphotransferase, EC 2.7.4.11, 2.7.4.3
   dAMP + ATP + H+ <=> ADP + dADP  (cytosol)
   Genes: mhom:MLBD4_01645

32. 2'-Deoxyadenosine 5'-monophosphate phosphohydrolase, EC 3.1.3.5
   H2O + dAMP => Deoxyadenosine + Phosphate  (cytosol)
   Genes: uue:UUR10_0061

33. Inosine:Phosphate Alpha-D-Ribosyltransferase, EC 2.4.2.1, 2.4.2.15
   HYXN + Ribose 1-phosphate => Phosphate + Inosine  (cytosol)
   Genes: mhom:MLBD4_01980

34. Xanthosine:Orthophosphate Ribosyltransferase, EC 2.4.2.-, 2.4.2.1
   XAN + Ribose 1-phosphate => Phosphate + Xanthosine  (cytosol)
   Genes: mhom:MLBD4_01980

35. Purine Nucleoside Phosphorylase, EC 2.4.2.1, 2.4.2.15
   Guanine + Ribose 1-phosphate => Phosphate + Guanosine  (cytosol)
   Genes: mhom:MLBD4_01980

36. 5'-Nucleotidase, EC 3.1.3.5
   H2O + AMP => Adenosine + Phosphate  (cytosol)
   Genes: uue:UUR10_0061

37. 1-(5'-Phosphoribosyl)-5-Amino-4-Imidazolecarboxamide:Pyrophosphate Phosphoribosyltransferase, EC 2.4.2.7
   5-Amino-4-imidazolecarboxyamide + PRPP => AICAR + PPi + H+  (cytosol)
   Genes: syf:Synpcc7942_2454 or mho:MHO_3680

38. Deoxyguanosine:orthophosphate ribosyltransferase, EC 2.4.2.1, 2.4.2.4
   Guanine + deoxyribose-1-phosphate => Phosphate + Deoxyguanosine  (cytosol)
   Genes: mhom:MLBD4_01980

39. ATP:deoxyguanosine 5'-phosphotransferase, EC 2.7.1.113
   Deoxyguanosine + ATP <=> ADP + dGMP + H+  (cytosol)
   Genes: mho:MHO_1930

40. Dgmp Phosphotransferase, EC 2.7.4.12, 2.7.4.8
   ATP + H+ + dGMP <=> dGDP + ADP  (cytosol)
   Genes: mho:MHO_4860

41. 2'-Deoxyguanosine 5'-monophosphate phosphohydrolase, EC 3.1.3.5
   H2O + dGMP => Phosphate + Deoxyguanosine  (cytosol)
   Genes: uue:UUR10_0061

42. Deoxyinosine:orthophosphate ribosyltransferase, EC 2.4.2.1, 2.4.2.4
   HYXN + deoxyribose-1-phosphate => Deoxyinosine + Phosphate  (cytosol)
   Genes: mhom:MLBD4_01980

43. ATP:carbamate phosphotransferase, EC 2.7.2.2
   ADP + 2 H+ + Carbamoylphosphate => ATP + CO2 + NH3  (cytosol)
   Genes: mho:MHO_0630